(R)- and (S)-3-hydroxybutanoate biosynthesis (engineered) in an organism or community that the file does not name
Subsystem of GCA_900106755.1 (dienerlab/2026_strain_course), a genome-scale metabolic model of an organism or community that the file does not name. It holds 9 reactions and 2 genes.

1. (3R)-3-Hydroxyacyl-CoA:NADP+ oxidoreductase (rxn06038_c0), EC 1.1.1.36
   NADP + (R)-3-Hydroxyacyl-CoA <-> H+ + NADPH + 3-Oxoacyl-CoA  (cytosol)
   Genes: FNNN01000002_1_146

2. 3_Hydroxybutyryl_CoA_reductase (rxn11381_c0), EC 1.1.1.36
   NAD + M_3_Hydroxybutyryl_CoA <-> 2 H+ + NADH + Acetoacetyl-CoA  (cytosol)
   Genes: FNNN01000002_1_146 or FNNN01000042_1_24

3. (R)-3-Hydroxybutanoyl-CoA:NADP+ oxidoreductase (rxn01453_c0), EC 1.1.1.36
   H+ + NADPH + Acetoacetyl-CoA -> NADP + (R)-3-Hydroxybutanoyl-CoA  (cytosol)
   Genes: FNNN01000002_1_146 or FNNN01000042_1_24

4. (S)-3-Hydroxybutanoyl-CoA:NADP+ oxidoreductase (rxn03861_c0), EC 1.1.1.36
   2 H+ + NADPH + Acetoacetyl-CoA -> NADP + 3-Hydroxybutanoyl-CoA  (cytosol)
   Genes: FNNN01000002_1_146 or FNNN01000042_1_24

5. (3R)-3-Hydroxyacyl-CoA:NADP+ oxidoreductase (rxn12767_c0), EC 1.1.1.36
   H+ + NADPH + 3-Oxodecanoyl-CoA <-> NADP + (R)-Hydroxydecanoyl-CoA  (cytosol)
   Genes: FNNN01000002_1_146 or FNNN01000042_1_24

6. (R)-Hydroxyacyl-CoA:NADP oxidoreductase (rxn12768_c0), EC 1.1.1.36
   H+ + NADPH + 3-Oxododecanoyl-CoA <-> NADP + (R)-3-Hydroxydodecanoyl-CoA  (cytosol)
   Genes: FNNN01000002_1_146 or FNNN01000042_1_24

7. (3R)-3-Hydroxyacyl-CoA:NADP+ oxidoreductase (rxn12769_c0), EC 1.1.1.36
   H+ + NADPH + 3-Oxotetradecanoyl-CoA <-> NADP + (R)-3-hydroxytetradecanoyl-coa  (cytosol)
   Genes: FNNN01000002_1_146 or FNNN01000042_1_24

8. (3R)-3-Hydroxyacyl-CoA:NADP+ oxidoreductase (rxn12770_c0), EC 1.1.1.36
   H+ + NADPH + 3-Oxohexanoyl-CoA <-> NADP + (R)-Hydroxyhexanoyl-CoA  (cytosol)
   Genes: FNNN01000002_1_146 or FNNN01000042_1_24

9. (3R)-3-Hydroxyacyl-CoA:NADP+ oxidoreductase (rxn12771_c0), EC 1.1.1.36
   H+ + NADPH + 3-Oxooctanoyl-CoA <-> NADP + (R)-Hydroxyoctanoyl-CoA  (cytosol)
   Genes: FNNN01000002_1_146 or FNNN01000042_1_24